De Novo Triacylglycerol Biosynthesis TG(15:0/22:5(7Z,10Z,13Z,16Z,19Z)/24:0) (SMP0017567, PW018442)

Organism: Homo sapiens
Category: Metabolite Pathway / Metabolic

Summary:
A triglyceride (TG, triacylglycerol, TAG, or triacylglyceride) is an ester derived from glycerol and three fatty acids. Triglycerides are the main constituents of body fat in humans and other animals, as well as vegetable fat. They are also present in the blood to enable the bidirectional transference of adipose fat and blood glucose from the liver, and are a major component of human skin oils. (Wikipedia) De novo biosynthesis of triglycerides is also known as the phosphatidic acid pathway, and it is mainly associated with the liver and adipose tissue. All membrane-localized enzymes are coloured dark green in the image. First, dihydroxyacetone phosphate (or glycerone phosphate) from glycolysis is used by the cytosolic enzyme glycerol-3-phosphate dehydrogenase [NAD(+)] to synthesize sn-glycerol 3-phosphate. Second, the mitochondrial outer membrane enzyme glycerol-3-phosphate acyltransferase esterifies an acyl-group to the sn-1 position of sn-glycerol 3-phosphate to form 1-acyl-sn-glycerol 3-phosphate (lysophosphatidic acid or LPA). The next three steps are localized to the endoplasmic reticulum membrane. The enzyme 1-acyl-sn-glycerol-3-phosphate acyltransferase converts LPA into phosphatidic acid (1,2-diacyl-sn-glycerol 3-phosphate) by esterifying an acyl-group to the sn-2 position of the glycerol backbone. Next, magnesium-dependent phosphatidate phosphatase catalyzes the conversion of phosphatidic acid into diacylglycerol. Last, the enzyme diacylglycerol O-acyltransferase synthesizes triacylglycerol from diacylglycerol and a fatty acyl-CoA.

Proteins:
Glycerol-3-phosphate acyltransferase 1, mitochondrial (GPAM, Q9HCL2); Glycerol-3-phosphate dehydrogenase [NAD(+)], cytoplasmic (GPD1, P21695); 1-acyl-sn-glycerol-3-phosphate acyltransferase alpha (AGPAT1, Q99943); Diacylglycerol O-acyltransferase 1 (DGAT1, O75907); Phosphatidate phosphatase LPIN1 (LPIN1, Q14693)

Metabolites:
Clupanodonoyl-CoA; Coenzyme A; DG(15:0/22:5(7Z,10Z,13Z,16Z,19Z)/0:0); Dihydroxyacetone phosphate; Glycerol 3-phosphate; Hydrogen Ion; LPA(15:0/0:0); NAD; NADH; PA(15:0/22:5(7Z,10Z,13Z,16Z,19Z)); Pentadecanoyl-CoA; Phosphate; TG(15:0/22:5(7Z,10Z,13Z,16Z,19Z)/24:0); Tetracosanoyl-CoA; Water

Reactions and transport:
1. NADH + Dihydroxyacetone phosphate + Hydrogen Ion => NAD + Glycerol 3-phosphate; catalyst: Glycerol-3-phosphate dehydrogenase [NAD(+)], cytoplasmic (GPD1)
2. Pentadecanoyl-CoA + Glycerol 3-phosphate => Coenzyme A + LPA(15:0/0:0); catalyst: Glycerol-3-phosphate acyltransferase 1, mitochondrial (GPAM)
3. Clupanodonoyl-CoA + LPA(15:0/0:0) => Coenzyme A + PA(15:0/22:5(7Z,10Z,13Z,16Z,19Z)); catalyst: 1-acyl-sn-glycerol-3-phosphate acyltransferase alpha (AGPAT1)
4. Water + PA(15:0/22:5(7Z,10Z,13Z,16Z,19Z)) => DG(15:0/22:5(7Z,10Z,13Z,16Z,19Z)/0:0) + Phosphate; catalyst: Phosphatidate phosphatase LPIN1 (LPIN1)
5. Tetracosanoyl-CoA + DG(15:0/22:5(7Z,10Z,13Z,16Z,19Z)/0:0) => Coenzyme A + TG(15:0/22:5(7Z,10Z,13Z,16Z,19Z)/24:0); catalyst: Diacylglycerol O-acyltransferase 1 (DGAT1)

Linked pathways:
Glycolysis via Dihydroxyacetone phosphate

References:
PMID 18238778, PMID 21873652, PMID 16214399, PMID 8944226, PMID 24549054, PMID 7772607, PMID 14702039, PMID 17974005